One subsystem of SRR9220580.asm1 (Gibbons-Lab/2021_microbiome_course_data), a genome-scale metabolic model of an organism or community that the file does not name: 11 reactions and 11 genes.
The model file names no subsystems; reactions are grouped by the subsystem or pathway that their identifiers have in BiGG, VMH, KEGG or MetaCyc, so a group may be only a fragment of its pathway.

reaction | equation | compartment | EC | gene rule | PMID
5-aminopentanoate:2-oxoglutarate aminotransferase | 5-Aminopentanoate + 2-Oxoglutarate <=> L-Glutamate + 5-Oxopentanoate | cytosol | 2.6.1.48 | k141_555_159 | -
Glutarate-semialdehyde:NAD+ oxidoreductase | H2O + NAD+ + 5-Oxopentanoate <=> Glutarate + 2 H+ + NADH | cytosol | 1.2.1.20 | k141_322_156 or k141_555_160 | -
Glutaryl-CoA synthetase | ATP + CoA + Glutarate => ADP + Glutaryl-CoA mitochondria + Phosphate | cytosol | 6.2.1.6 | k141_251_25 | -
Glutaryl CoAdihydrolipoamide S succinyltransferase | S-Glutaryldihydrolipoamide + CoA <=> Dihydrolipoamide + Glutaryl-CoA mitochondria | cytosol | 2.3.1.61 | k141_251_22 or k141_251_23 | -
Glutaryl-CoA dehydrogenase (citosol) | FAD + Glutaryl-CoA mitochondria + H+ => Crotonoyl-CoA + CO2 + FADH2 | cytosol | 1.3.8.6, 1.3.99.7 | k141_273_322 | -
Glutarate hydroxylase | 2-Oxoglutarate + Glutarate + O2 => (S)-2-Hydroxyglutarate + CO2 + Succinate | cytosol | - | k141_555_162 | -
Lysine racemase | L-Lysine <=> D-Lysine | cytosol | 5.1.1.5, 5.1.1.9 | k141_372_249 | -
D Amino acid dehydrogenase | FAD + H2O + D-Lysine => 6-Amino-2-oxohexanoate + FADH2 + Ammonium | cytosol | - | k141_720_29 | -
D Lysine2 oxoglutarate aminotransferase | 2-Oxoglutarate + D-Lysine <=> 6-Amino-2-oxohexanoate + D-Glutamate | cytosol | - | k141_372_248 | -
D Lysinepyruvate aminotransferase | D-Lysine + Pyruvate <=> 6-Amino-2-oxohexanoate + D-Alanine | cytosol | - | k141_372_248 | -
2 Oxoadipatelipoamde 2 oxidoreductase decarboxylating and acceptor succinylating | 2 Oxoadipate + H+ + Lipoamide => S-Glutaryldihydrolipoamide + CO2 | cytosol | 1.2.4.2 | k141_251_23 | -

Subsystem: Lysine metabolism